A KEGG organism pathway
Organism: Acidovorax carolinensis NA3 (Prokaryotes > Bacteria > Betaproteobacteria > Acidovorax)
Genes are placed on KEGG's reference pathway by orthology. The organism may not use every step.

Reactions
5-Oxopentanoate <=> Glutarate. 5-Oxopentanoate + NAD+ + H2O <=> Glutarate + NADH + H+ (R02401, EC 1.2.1.20). Catalysed by succinate-semialdehyde dehydrogenase / glutarate-semialdehyde dehydrogenase: gabD (CBP34_10290).
Glutarate => Glutaryl-CoA. Glutarate + Succinyl-CoA <=> Glutaryl-CoA + Succinate (R13035, EC 2.8.3.-). Catalysed by glutaryl-CoA transferase: CBP34_00545, CBP34_00335, CBP34_04930.
Glutaryl-CoA => Crotonoyl-CoA. Glutaryl-CoA + Electron-transferring flavoprotein <=> Crotonoyl-CoA + Reduced electron-transferring flavoprotein + CO2 (R02488, EC 1.3.8.6). Catalysed by glutaryl-CoA dehydrogenase: CBP34_04935.
Crotonoyl-CoA => (S)-3-Hydroxybutanoyl-CoA. (S)-3-Hydroxybutanoyl-CoA <=> Crotonoyl-CoA + H2O (R03026, EC 4.2.1.17). Catalysed by enoyl-CoA hydratase: CBP34_03565.
Acetoacetyl-CoA => Acetyl-CoA. 2 Acetyl-CoA <=> CoA + Acetoacetyl-CoA (R00238, EC 2.3.1.9). Catalysed by acetyl-CoA C-acetyltransferase: CBP34_00120, CBP34_08345, CBP34_10480, CBP34_00590, CBP34_16630.
Delta1-Piperideine-2-carboxylate => L-Pipecolate. L-Pipecolate + NADP+ <=> Delta1-Piperideine-2-carboxylate + NADPH + H+ (R02203, EC 1.5.1.1). Catalysed by 1-piperideine-2-carboxylate/1-pyrroline-2-carboxylate reductase [NAD(P)H]: CBP34_04635.
[Dihydrolipoyllysine-residue succinyltransferase] S-glutaryldihydrolipoyllysine => Glutaryl-CoA. Glutaryl-CoA + Enzyme N6-(dihydrolipoyl)lysine <=> CoA + [Dihydrolipoyllysine-residue succinyltransferase] S-glutaryldihydrolipoyllysine (R02571, EC 2.3.1.61). Catalysed by 2-oxoglutarate dehydrogenase E2 component (dihydrolipoamide succinyltransferase): CBP34_08730.
Enzyme N6-(dihydrolipoyl)lysine => Enzyme N6-(lipoyl)lysine. Enzyme N6-(dihydrolipoyl)lysine + NAD+ <=> Enzyme N6-(lipoyl)lysine + NADH + H+ (R07618, EC 1.8.1.4). Catalysed by dihydrolipoyl dehydrogenase: CBP34_08735, CBP34_10030.
Delta1-Piperideine-2-carboxylate => L-Pipecolate. L-Pipecolate + NAD+ <=> Delta1-Piperideine-2-carboxylate + NADH + H+ (R02201, EC 1.5.1.1). Catalysed by 1-piperideine-2-carboxylate/1-pyrroline-2-carboxylate reductase [NAD(P)H]: CBP34_04635.
4-Trimethylammoniobutanal => 4-Trimethylammoniobutanoate. 4-Trimethylammoniobutanal + NAD+ + H2O <=> 4-Trimethylammoniobutanoate + NADH + H+ (R03283, EC 1.2.1.3). Catalysed by aldehyde dehydrogenase (NAD+): CBP34_12520.

Name of this pathway: Lysine degradation - Acidovorax carolinensis NA3
KEGG pathway acin00310
Class: Metabolism > Amino acid metabolism
